Nucleotide metabolism - Leptospira kobayashii
KEGG pathway lkb01232
Organism: Leptospira kobayashii (Prokaryotes > Bacteria > Spirochaetota > Leptospira)
Projected from a reference pathway through KEGG orthologs, so not all of it need apply to this organism.
Class: Pathway map

[Deoxyribonucleotide biosynthesis, ADP/GDP/CDP/UDP => dATP/dGTP/dCTP/dUTP (module M00053, complete in this genome)]
1) ADP => dADP. dADP + Thioredoxin disulfide + H2O <=> Thioredoxin + ADP (R02017, EC 1.17.4.1). Catalysed by ribonucleoside-diphosphate reductase alpha chain: nrdA (LPTSP3_g07980), nrdJ (LPTSP3_g18270); ribonucleoside-diphosphate reductase beta chain: nrdB (LPTSP3_g07990).
2) dADP <=> dATP. ATP + dADP <=> ADP + dATP (R01137, EC 2.7.4.6). Catalysed by nucleoside-diphosphate kinase: ndk (LPTSP3_g00750).
3) New starting compound: GDP => dGDP. dGDP + Thioredoxin disulfide + H2O <=> GDP + Thioredoxin (R02019, EC 1.17.4.1). Catalysed by ribonucleoside-diphosphate reductase alpha chain: nrdA, nrdJ; ribonucleoside-diphosphate reductase beta chain: nrdB.
4) dGDP <=> dGTP. ATP + dGDP <=> ADP + dGTP (R01857, EC 2.7.4.6). Catalysed by nucleoside-diphosphate kinase: ndk.
5) New starting compound: CDP => dCDP. dCDP + Thioredoxin disulfide + H2O <=> Thioredoxin + CDP (R02024, EC 1.17.4.1). Catalysed by ribonucleoside-diphosphate reductase alpha chain: nrdA, nrdJ; ribonucleoside-diphosphate reductase beta chain: nrdB.
6) dCDP <=> dCTP. ATP + dCDP <=> ADP + dCTP (R02326, EC 2.7.4.6). Catalysed by nucleoside-diphosphate kinase: ndk.
7) New starting compound: UDP <=> dUDP. dUDP + Thioredoxin disulfide + H2O <=> Thioredoxin + UDP (R02018, EC 1.17.4.1). Catalysed by ribonucleoside-diphosphate reductase alpha chain: nrdA, nrdJ; ribonucleoside-diphosphate reductase beta chain: nrdB.
8) dUDP <=> dUTP. ATP + dUDP <=> ADP + dUTP (R02331, EC 2.7.4.6). Catalysed by nucleoside-diphosphate kinase: ndk.

[Guanine ribonucleotide biosynthesis, IMP => GDP,GTP (module M00050, complete in this genome)]
1) IMP => Xanthosine 5'-phosphate. IMP + NAD+ + H2O <=> Xanthosine 5'-phosphate + NADH + H+ (R01130, EC 1.1.1.205). Catalysed by IMP dehydrogenase: guaB (LPTSP3_g12140).
2) Xanthosine 5'-phosphate => GMP. ATP + Xanthosine 5'-phosphate + Ammonia <=> AMP + Diphosphate + GMP (R01230, EC 6.3.5.2). Catalysed by GMP synthase (glutamine-hydrolysing): guaA_2 (LPTSP3_g19010). Alternatively: ATP + Xanthosine 5'-phosphate + L-Glutamine + H2O <=> AMP + Diphosphate + GMP + L-Glutamate (R01231, EC 6.3.5.2). Catalysed by GMP synthase (glutamine-hydrolysing): guaA_2.
3) GMP <=> GDP. ATP + GMP <=> ADP + GDP (R00332, EC 2.7.4.8). Catalysed by guanylate kinase: gmk (LPTSP3_g25860).
4) GDP <=> GTP. ATP + GDP <=> ADP + GTP (R00330, EC 2.7.4.6). Catalysed by nucleoside-diphosphate kinase: ndk.

[Pyrimidine ribonucleotide biosynthesis, UMP => UDP/UTP,CDP/CTP (module M00052, complete in this genome)]
1) UMP <=> UDP. ATP + UMP <=> ADP + UDP (R00158, EC 2.7.4.22). Catalysed by uridylate kinase: pyrH (LPTSP3_g07860).
2) UDP <=> UTP. ATP + UDP <=> ADP + UTP (R00156, EC 2.7.4.6). Catalysed by nucleoside-diphosphate kinase: ndk.
3) UTP => CTP. ATP + UTP + Ammonia <=> ADP + Orthophosphate + CTP (R00571, EC 6.3.4.2). Catalysed by CTP synthase: pyrG (LPTSP3_g18680). Alternatively: ATP + UTP + L-Glutamine + H2O <=> ADP + Orthophosphate + CTP + L-Glutamate (R00573, EC 6.3.4.2). Catalysed by CTP synthase: pyrG.
4) CTP <=> CDP. ATP + CDP <=> ADP + CTP (R00570, EC 2.7.4.6). Catalysed by nucleoside-diphosphate kinase: ndk.

[Adenine ribonucleotide biosynthesis, IMP => ADP,ATP (module M00049, complete in this genome)]
1) IMP => N6-(1,2-Dicarboxyethyl)-AMP. GTP + IMP + L-Aspartate <=> GDP + Orthophosphate + N6-(1,2-Dicarboxyethyl)-AMP (R01135, EC 6.3.4.4). Catalysed by adenylosuccinate synthase: purA (LPTSP3_g20200).
2) N6-(1,2-Dicarboxyethyl)-AMP => AMP. N6-(1,2-Dicarboxyethyl)-AMP <=> Fumarate + AMP (R01083, EC 4.3.2.2). Catalysed by adenylosuccinate lyase: purB (LPTSP3_g00410).
3) AMP <=> ADP. ATP + AMP <=> 2 ADP (R00127, EC 2.7.4.3). Catalysed by adenylate kinase: adk (LPTSP3_g20300).
4) ADP <=> ATP. ATP + NDP <=> ADP + Nucleoside triphosphate (R00331, EC 2.7.4.6). Catalysed by nucleoside-diphosphate kinase: ndk.

[Pyrimidine deoxyribonucleotide biosynthesis, UDP => dTTP (module M00938, partly present)]
1) UDP <=> dUDP. Reaction R02018 (nrdA, nrdJ, nrdB), as in step 7 of module M00053.
2) dUDP <=> dUTP. Reaction R02331 (ndk), as in step 8 of module M00053.
3) dUTP => dUMP. dUTP + H2O <=> dUMP + Diphosphate (R02100, EC 3.6.1.23). Catalysed by dUTP diphosphatase: dut (LPTSP3_g15440).
4) dUMP => dTMP. 5,10-Methylenetetrahydrofolate + dUMP + NADPH + H+ <=> Tetrahydrofolate + dTMP + NADP+ (R06613, EC 2.1.1.148). Catalysed by thymidylate synthase (FAD): thyX (LPTSP3_g34460).
5) dTMP => dTDP. Reaction R02094. No gene is listed for this step.
6) dTDP <=> dTTP. ATP + dTDP <=> ADP + dTTP (R02093, EC 2.7.4.6). Catalysed by nucleoside-diphosphate kinase: ndk.

[Adenine ribonucleotide degradation, AMP => Urate (module M00958, partly present)]
1) AMP => IMP. Reaction R00181. No gene is listed for this step.
2) IMP => Inosine. IMP + H2O <=> Inosine + Orthophosphate (R01126, EC 3.1.3.5). Catalysed by 5'/3'-nucleotidase: surE (LPTSP3_g03850).
3) From the substrate of step 1: AMP => Adenosine. AMP + H2O <=> Adenosine + Orthophosphate (R00183, EC 3.1.3.5). Catalysed by 5'/3'-nucleotidase: surE.
4) Adenosine => Inosine. Adenosine + H2O <=> Inosine + Ammonia (R01560, EC 3.5.4.4). Catalysed by purine-nucleoside/S-methyl-5'-thioadenosine phosphorylase / adenosine deaminase: LPTSP3_g23800.
5) Inosine <=> Hypoxanthine. Inosine + Orthophosphate <=> Hypoxanthine + alpha-D-Ribose 1-phosphate (R01863, EC 2.4.2.1). Catalysed by purine-nucleoside/S-methyl-5'-thioadenosine phosphorylase / adenosine deaminase: LPTSP3_g23800; purine/pyrimidine-nucleoside phosphorylase: LPTSP3_g38800.
6) Hypoxanthine => Xanthine. Reaction R01768 or R01769. No gene is listed for this step.
7) Xanthine => Urate. Reaction R02103 or R02107. No gene is listed for this step.

[Guanine ribonucleotide degradation, GMP => Urate (module M00959, partly present)]
1) GMP => Guanosine. GMP + H2O <=> Guanosine + Orthophosphate (R01227, EC 3.1.3.5). Catalysed by 5'/3'-nucleotidase: surE.
2) Guanosine <=> Guanine. Guanosine + Orthophosphate <=> Guanine + alpha-D-Ribose 1-phosphate (R02147, EC 2.4.2.1). Catalysed by purine-nucleoside/S-methyl-5'-thioadenosine phosphorylase / adenosine deaminase: LPTSP3_g23800; purine/pyrimidine-nucleoside phosphorylase: LPTSP3_g38800.
3) Guanine => Xanthine. Reaction R01676. No gene is listed for this step.
4) Xanthine => Urate. Reaction R02103 or R02107. No gene is listed for this step.

[Further reactions]
Adenine <=> AMP. AMP + Diphosphate <=> Adenine + 5-Phospho-alpha-D-ribose 1-diphosphate (R00190, EC 2.4.2.7). Catalysed by adenine phosphoribosyltransferase: apt (LPTSP3_g37910).
Hypoxanthine => IMP. IMP + Diphosphate <=> Hypoxanthine + 5-Phospho-alpha-D-ribose 1-diphosphate (R01132, EC 2.4.2.8). Catalysed by hypoxanthine phosphoribosyltransferase: LPTSP3_g33060.
dGTP => Deoxyguanosine. dGTP + H2O <=> Deoxyguanosine + Triphosphate (R01856, EC 3.1.5.1). Catalysed by dGTPase: LPTSP3_g14370.
dGMP => Deoxyguanosine. dGMP + H2O <=> Deoxyguanosine + Orthophosphate (R01968, EC 3.1.3.5). Catalysed by 5'/3'-nucleotidase: surE.
Guanine => GMP. GMP + Diphosphate <=> Guanine + 5-Phospho-alpha-D-ribose 1-diphosphate (R01229, EC 2.4.2.8). Catalysed by hypoxanthine phosphoribosyltransferase: LPTSP3_g33060.
dGMP <=> dGDP. ATP + dGMP <=> ADP + dGDP (R02090, EC 2.7.4.8). Catalysed by guanylate kinase: gmk.
Cytosine => Uracil. Cytosine + H2O <=> Uracil + Ammonia (R00974, EC 3.5.4.1). Catalysed by cytosine/creatinine deaminase: LPTSP3_g35880.
UMP => Uridine. UMP + H2O <=> Uridine + Orthophosphate (R00963, EC 3.1.3.5). Catalysed by 5'/3'-nucleotidase: surE.
Uridine <=> Uracil. Uridine + Orthophosphate <=> Uracil + alpha-D-Ribose 1-phosphate (R01876, EC 2.4.2.2). Catalysed by purine/pyrimidine-nucleoside phosphorylase: LPTSP3_g38800.
CMP => Cytidine. CMP + H2O <=> Cytidine + Orthophosphate (R00511, EC 3.1.3.5). Catalysed by 5'/3'-nucleotidase: surE.
CMP <=> CDP. ATP + CMP <=> ADP + CDP (R00512, EC 2.7.4.25). Catalysed by CMP/dCMP kinase: cmk (LPTSP3_g08160).
Cytidine <=> Cytosine. Cytidine + Orthophosphate <=> Cytosine + alpha-D-Ribose 1-phosphate (R02296, EC 2.4.2.2). Catalysed by purine/pyrimidine-nucleoside phosphorylase: LPTSP3_g38800.
dUMP => Deoxyuridine. dUMP + H2O <=> Deoxyuridine + Orthophosphate (R02102, EC 3.1.3.5). Catalysed by 5'/3'-nucleotidase: surE.
dCMP => Deoxycytidine. dCMP + H2O <=> Deoxycytidine + Orthophosphate (R01664, EC 3.1.3.5). Catalysed by 5'/3'-nucleotidase: surE.
dCMP <=> dCDP. ATP + dCMP <=> ADP + dCDP (R01665, EC 2.7.4.25). Catalysed by CMP/dCMP kinase: cmk.
dCTP => dUTP. dCTP + H2O <=> dUTP + Ammonia (R02325, EC 3.5.4.13). Catalysed by dCTP deaminase: dcd (LPTSP3_g33920).
dTMP => Thymidine. dTMP + H2O <=> Thymidine + Orthophosphate (R01569, EC 3.1.3.5). Catalysed by 5'/3'-nucleotidase: surE.
Thymidine <=> Thymine. Thymidine + Orthophosphate <=> Thymine + 2-Deoxy-D-ribose 1-phosphate (R01570, EC 2.4.2.2). Catalysed by purine/pyrimidine-nucleoside phosphorylase: LPTSP3_g38800.
dTTP => dTMP. dTTP + H2O <=> dTMP + Diphosphate (R11323, EC 3.6.1.9, 3.6.1.-). Catalysed by nucleoside triphosphate diphosphatase: LPTSP3_g29220; nucleoside triphosphate pyrophosphatase: LPTSP3_g00140.
Adenosine <=> Adenine. Adenosine + Orthophosphate <=> Adenine + alpha-D-Ribose 1-phosphate (R01561, EC 2.4.2.1). Catalysed by purine-nucleoside/S-methyl-5'-thioadenosine phosphorylase / adenosine deaminase: LPTSP3_g23800; purine/pyrimidine-nucleoside phosphorylase: LPTSP3_g38800.
Xanthine => Xanthosine 5'-phosphate. Xanthosine 5'-phosphate + Diphosphate <=> Xanthine + 5-Phospho-alpha-D-ribose 1-diphosphate (R02142, EC 2.4.2.8). Catalysed by hypoxanthine phosphoribosyltransferase: LPTSP3_g33060.
Xanthosine 5'-phosphate => Xanthosine. Xanthosine 5'-phosphate + H2O <=> Xanthosine + Orthophosphate (R02719, EC 3.1.3.5). Catalysed by 5'/3'-nucleotidase: surE.
Xanthosine <=> Xanthine. Xanthosine + Orthophosphate <=> Xanthine + alpha-D-Ribose 1-phosphate (R02297, EC 2.4.2.1). Catalysed by purine/pyrimidine-nucleoside phosphorylase: LPTSP3_g38800.
ATP => AMP. ATP + H2O <=> AMP + Diphosphate (R00087, EC 3.6.1.9). Catalysed by nucleoside triphosphate diphosphatase: LPTSP3_g29220.
GTP => GMP. GTP + H2O <=> GMP + Diphosphate (R00426, EC 3.6.1.9). Catalysed by nucleoside triphosphate diphosphatase: LPTSP3_g29220.
UTP => UMP. UTP + H2O <=> UMP + Diphosphate (R00662, EC 3.6.1.9, 3.6.1.-). Catalysed by nucleoside triphosphate diphosphatase: LPTSP3_g29220; nucleoside triphosphate pyrophosphatase: LPTSP3_g00140.
CTP => CMP. CTP + H2O <=> CMP + Diphosphate (R00515, EC 3.6.1.9, 3.6.1.-). Catalysed by nucleoside triphosphate diphosphatase: LPTSP3_g29220; nucleoside triphosphate pyrophosphatase: LPTSP3_g00140.
XTP => Xanthosine 5'-phosphate. XTP + H2O <=> Xanthosine 5'-phosphate + Diphosphate (R02720, EC 3.6.1.66). Catalysed by XTP/dITP diphosphohydrolase: LPTSP3_g07110.
dIDP <=> dITP. ATP + dIDP <=> ADP + dITP (R03530, EC 2.7.4.6). Catalysed by nucleoside-diphosphate kinase: ndk.
dITP => 2'-Deoxyinosine 5'-phosphate. dITP + H2O <=> 2'-Deoxyinosine 5'-phosphate + Diphosphate (R03531, EC 3.6.1.66). Catalysed by XTP/dITP diphosphohydrolase: LPTSP3_g07110.
2'-Deoxyinosine 5'-phosphate => Deoxyinosine. 2'-Deoxyinosine 5'-phosphate + H2O <=> Deoxyinosine + Orthophosphate (R12958, EC 3.1.3.5). Catalysed by 5'/3'-nucleotidase: surE.
IDP <=> ITP. ATP + IDP <=> ADP + ITP (R00722, EC 2.7.4.6). Catalysed by nucleoside-diphosphate kinase: ndk.
dAMP <=> dADP. ATP + dAMP <=> ADP + dADP (R01547, EC 2.7.4.3). Catalysed by adenylate kinase: adk.
dAMP => Deoxyadenosine. dAMP + H2O <=> Deoxyadenosine + Orthophosphate (R02088, EC 3.1.3.5). Catalysed by 5'/3'-nucleotidase: surE.

[Modules complete in this genome]
Adenine ribonucleotide biosynthesis, IMP => ADP,ATP (M00049)
Guanine ribonucleotide biosynthesis, IMP => GDP,GTP (M00050)
Pyrimidine ribonucleotide biosynthesis, UMP => UDP/UTP,CDP/CTP (M00052)
Deoxyribonucleotide biosynthesis, ADP/GDP/CDP/UDP => dATP/dGTP/dCTP/dUTP (M00053)
